Pathway: Metabolic pathways - Actinobacillus lignieresii (part 7 of 7)
KEGG pathway alig01100
Organism: Actinobacillus lignieresii (Prokaryotes > Bacteria > other Gammaproteobacteria > Actinobacillus)
Genes are placed on KEGG's reference pathway by orthology. The organism may not use every step.

Further reactions
Phosphatidylglycerophosphate <=> Phosphatidylglycerol. Phosphatidylglycerophosphate + H2O <=> Phosphatidylglycerol + Orthophosphate (R02029, EC 3.1.3.27). Catalysed by phosphatidylglycerophosphatase A: pgpA (NCTC10568_00233); phosphatidylglycerophosphatase B: pgpB (NCTC10568_01102).
D-Glucose 6-phosphate <=> D-Fructose 6-phosphate (R00771, EC 5.3.1.9). Catalysed by glucose-6-phosphate isomerase: pgi.
Lactosylceramide <=> Glucosylceramide. Lactosylceramide + H2O <=> Glucosylceramide + D-Galactose (R03355, EC 3.2.1.23). Catalysed by beta-galactosidase: lacZ.
Lactosylceramide sulfate <=> Gangliotriaosylceramide-II3 sulfate. Gangliotriaosylceramide-II3 sulfate + H2O <=> Lactosylceramide sulfate + N-Acetyl-D-galactosamine (R12963, EC 3.2.1.52). Catalysed by hexosaminidase: dspB.
Cys-Gly <=> Glycine + L-Cysteine. Cys-Gly + H2O <=> L-Cysteine + Glycine (R00899, EC 3.4.11.1, 3.4.11.2, 3.4.11.23, 3.4.13.-). Catalysed by leucyl aminopeptidase: pepA (NCTC10568_01373); aminopeptidase N: pepN (NCTC10568_01662); dipeptidase D: pepD (NCTC10568_01283); PepB aminopeptidase: pepB (NCTC10568_01131).
Glutathione <=> R-S-Glutathione. RX + Glutathione <=> Halide + R-S-Glutathione (R03522, EC 2.5.1.18). Catalysed by glutathione S-transferase: gstB (NCTC10568_01490), gst (NCTC10568_01865), ureX (NCTC10568_01977).
R-S-Cysteinylglycine <=> S-Substituted L-cysteine. R-S-Cysteinylglycine + H2O <=> S-Substituted L-cysteine + Glycine (R04951, EC 3.4.11.1, 3.4.11.2, 3.4.11.23, 3.4.13.-). Catalysed by leucyl aminopeptidase: pepA; aminopeptidase N: pepN; dipeptidase D: pepD; PepB aminopeptidase: pepB.
Glutathione disulfide <=> Glutathione. 2 Glutathione + NADP+ <=> Glutathione disulfide + NADPH + H+ (R00115, EC 1.8.1.7). Catalysed by glutathione reductase (NADPH): lpd (NCTC10568_01546).
Glutathione disulfide <=> Glutathione. 2 Glutathione + ROOH <=> Glutathione disulfide + H2O + ROH (R12578, EC 1.11.1.27). Catalysed by glutathione-dependent peroxiredoxin: NCTC10568_01739.
L-Fucose <=> L-Fuculose (R03163, EC 5.3.1.25, 5.3.1.3). Catalysed by L-fucose/D-arabinose isomerase: fucI (NCTC10568_02052).
L-Fuculose <=> L-Fuculose 1-phosphate. ATP + L-Fuculose <=> ADP + L-Fuculose 1-phosphate (R03241, EC 2.7.1.51). Catalysed by L-fuculokinase: fucK (NCTC10568_02053).
L-Fuculose 1-phosphate <=> Glycerone phosphate. L-Fuculose 1-phosphate <=> Glycerone phosphate + (S)-Lactaldehyde (R02262, EC 4.1.2.17). Catalysed by L-fuculose-phosphate aldolase: fucA_2.
(R,R)-Tartaric acid <=> Oxaloacetate. (R,R)-Tartaric acid <=> Oxaloacetate + H2O (R00339, EC 4.2.1.32). Catalysed by L(+)-tartrate dehydratase alpha subunit: ttdA (NCTC10568_01707); L(+)-tartrate dehydratase beta subunit: ttdB (NCTC10568_01708).
4-Hydroxy-2-oxoglutarate <=> Glyoxylate. 4-Hydroxy-2-oxoglutarate <=> Pyruvate + Glyoxylate (R00470, EC 4.1.3.42). Catalysed by 2-dehydro-3-deoxyphosphogluconate aldolase / (4S)-4-hydroxy-2-oxoglutarate aldolase: eda.
L-Asparagine <=> L-Aspartate. ATP + L-Aspartate + Ammonia <=> AMP + Diphosphate + L-Asparagine (R00483, EC 6.3.1.1). Catalysed by aspartate--ammonia ligase: asnA (NCTC10568_02216).
L-Asparagine <=> L-Aspartate. L-Asparagine + H2O <=> L-Aspartate + Ammonia (R00485, EC 3.5.1.1). Catalysed by L-asparaginase: ansB (NCTC10568_00156), ansA (NCTC10568_00781).
ITP <=> IMP. ITP + H2O <=> IMP + Diphosphate (R00720, EC 3.6.1.66). Catalysed by XTP/dITP diphosphohydrolase: NCTC10568_01046; nucleoside triphosphate diphosphatase: mazG.
ITP <=> IDP. ATP + IDP <=> ADP + ITP (R00722, EC 2.7.4.6). Catalysed by nucleoside-diphosphate kinase: ndk.
Ethanol <=> Acetaldehyde. Ethanol + NADP+ <=> Acetaldehyde + NADPH + H+ (R00746, EC 1.1.1.2). Catalysed by alcohol dehydrogenase (NADP+): adhC2 (NCTC10568_02393).
Ethanol <=> Acetaldehyde. Ethanol + NAD+ <=> Acetaldehyde + NADH + H+ (R00754, EC 1.1.1.1). Catalysed by S-(hydroxymethyl)glutathione dehydrogenase / alcohol dehydrogenase: adh1; acetaldehyde dehydrogenase / alcohol dehydrogenase: adh2_1, adh2_2; alcohol dehydrogenase, propanol-preferring: adh3.
D-Ribose <=> D-Ribose 5-phosphate. ATP + D-Ribose <=> ADP + D-Ribose 5-phosphate (R01051, EC 2.7.1.15). Catalysed by ribokinase: rbsK2 (NCTC10568_02038).
ADP-ribose <=> D-Ribose 5-phosphate. ADP-ribose + H2O <=> AMP + D-Ribose 5-phosphate (R01054, EC 3.6.1.13, 3.6.1.-). Catalysed by ADP-ribose diphosphatase: nudF (NCTC10568_02338); ADP compounds hydrolase: nudE (NCTC10568_01626).
Butanal <=> Butanoyl-CoA. Butanal + CoA + NAD+ <=> Butanoyl-CoA + NADH + H+ (R01172, EC 1.2.1.10). Catalysed by acetaldehyde dehydrogenase / alcohol dehydrogenase: adh2_1, adh2_2.
O-Acetyl-L-homoserine <=> L-Homocysteine. O-Acetyl-L-homoserine + Hydrogen sulfide <=> L-Homocysteine + Acetate (R01287, EC 2.5.1.49). Catalysed by O-acetylhomoserine (thiol)-lyase: metC2.
Acyl-[acyl-carrier protein] <=> trans-2,3-Dehydroacyl-[acyl-carrier protein]. Acyl-[acyl-carrier protein] + NADP+ <=> trans-2,3-Dehydroacyl-[acyl-carrier protein] + NADPH + H+ (R01404, EC 1.3.1.10). Catalysed by enoyl-[acyl-carrier protein] reductase I: fabI.
D-Xylose <=> D-Xylulose (R01432, EC 5.3.1.5). Catalysed by xylose isomerase: xylA.
Deoxycytidine <=> dCMP. dCMP + H2O <=> Deoxycytidine + Orthophosphate (R01664, EC 3.1.3.5, 3.1.3.-). Catalysed by 5'/3'-nucleotidase: surE; pyrimidine 5'-nucleotidase: yjjG; 5'-nucleotidase / UDP-sugar diphosphatase: ushA.
Pyridoxal <=> Pyridoxamine. Pyridoxamine + H2O + Oxygen <=> Pyridoxal + Ammonia + Hydrogen peroxide (R01710, EC 1.4.3.5). Catalysed by pyridoxamine 5'-phosphate oxidase: pdxH.
Pyridoxal <=> Pyridoxine. Pyridoxine + Oxygen <=> Pyridoxal + Hydrogen peroxide (R01711, EC 1.4.3.5). Catalysed by pyridoxamine 5'-phosphate oxidase: pdxH.
(R)-S-Lactoylglutathione <=> (R)-Lactate. (R)-S-Lactoylglutathione + H2O <=> Glutathione + (R)-Lactate (R01736, EC 3.1.2.6). Catalysed by hydroxyacylglutathione hydrolase: NCTC10568_00142, gloB (NCTC10568_01104).
O-Acetyl-L-homoserine <=> L-Homoserine. Acetyl-CoA + L-Homoserine <=> CoA + O-Acetyl-L-homoserine (R01776, EC 2.3.1.31). Catalysed by homoserine O-acetyltransferase/O-succinyltransferase: metX.
O-Acetyl-L-homoserine <=> L-Homocysteine. O-Acetyl-L-homoserine + Thiosulfate + Thioredoxin + H+ <=> L-Homocysteine + Sulfite + Thioredoxin disulfide + Acetate (R02026). Catalysed by cystathionine gamma-synthase: metB; O-acetylhomoserine (thiol)-lyase: metC2.
Imidazole-4-acetaldehyde <=> Imidazole-4-acetate. Imidazole-4-acetaldehyde + NAD+ + H2O <=> Imidazole-4-acetate + NADH + H+ (R04065, EC 1.2.1.3). Catalysed by aldehyde dehydrogenase (NAD+): aldA_2.
Mannitol <=> D-Mannitol 1-phosphate. D-Mannitol 1-phosphate + H2O <=> Mannitol + Orthophosphate (R02167, EC 3.1.3.22). Catalysed by mannitol-1-/sugar-/sorbitol-6-/2-deoxyglucose-6-phosphatase: yniC (NCTC10568_01515).
D-Mannitol 1-phosphate <=> D-Fructose 6-phosphate. D-Mannitol 1-phosphate + NAD+ <=> D-Fructose 6-phosphate + NADH + H+ (R00758, EC 1.1.1.17). Catalysed by mannitol-1-phosphate 5-dehydrogenase: mtlD (NCTC10568_01991).
Propane-1,2-diol <=> (S)-Lactaldehyde. Propane-1,2-diol + NAD+ <=> (S)-Lactaldehyde + NADH + H+ (R02257, EC 1.1.1.77). Catalysed by lactaldehyde reductase: fucO.
(S)-Lactaldehyde <=> (S)-Lactate. (S)-Lactaldehyde + NAD+ + H2O <=> (S)-Lactate + NADH + H+ (R01446, EC 1.2.1.22). Catalysed by lactaldehyde dehydrogenase / glycolaldehyde dehydrogenase: aldA_1.
Nicotinamide-beta-riboside <=> Nicotinamide. Nicotinamide-beta-riboside + Orthophosphate <=> Nicotinamide + alpha-D-Ribose 1-phosphate (R02294, EC 2.4.2.1). Catalysed by purine-nucleoside phosphorylase: deoD.
Nicotinamide-beta-riboside <=> Nicotinamide D-ribonucleotide. Nicotinamide D-ribonucleotide + H2O <=> Nicotinamide-beta-riboside + Orthophosphate (R02323, EC 3.1.3.5). Catalysed by 5'/3'-nucleotidase: surE; 5'-nucleotidase / UDP-sugar diphosphatase: ushA.
Nicotinamide D-ribonucleotide <=> NAD+. NAD+ + H2O <=> AMP + Nicotinamide D-ribonucleotide (R00103, EC 3.6.1.22, 3.6.1.9). Catalysed by NAD+ diphosphatase: nudC; nucleoside triphosphate diphosphatase: mazG.
Nicotinamide D-ribonucleotide <=> NAD+. ATP + Nicotinamide D-ribonucleotide <=> Diphosphate + NAD+ (R00137, EC 2.7.7.1). Catalysed by HTH-type transcriptional regulator, transcriptional repressor of NAD biosynthesis genes: nadR.
Nicotinamide D-ribonucleotide <=> Nicotinamide. Nicotinamide D-ribonucleotide + Diphosphate <=> Nicotinamide + 5-Phospho-alpha-D-ribose 1-diphosphate (R01271, EC 2.4.2.12). Catalysed by nicotinamide phosphoribosyltransferase: NCTC10568_00809.
Nicotinamide-beta-riboside <=> Nicotinamide D-ribonucleotide. ATP + Nicotinamide-beta-riboside <=> ADP + Nicotinamide D-ribonucleotide (R02324, EC 2.7.1.22). Catalysed by HTH-type transcriptional regulator, transcriptional repressor of NAD biosynthesis genes: nadR.
Deoxycytidine <=> Deoxyuridine. Deoxycytidine + H2O <=> Deoxyuridine + Ammonia (R02485, EC 3.5.4.5). Catalysed by cytidine deaminase: cdd.
Deoxyuridine <=> dUMP. ATP + Deoxyuridine <=> ADP + dUMP (R02099, EC 2.7.1.21). Catalysed by thymidine kinase: tdk.
Deoxyuridine <=> dUMP. dUMP + H2O <=> Deoxyuridine + Orthophosphate (R02102, EC 3.1.3.5, 3.1.3.-). Catalysed by 5'/3'-nucleotidase: surE; pyrimidine 5'-nucleotidase: yjjG; 5'-nucleotidase / UDP-sugar diphosphatase: ushA.
Deoxyuridine <=> Uracil. Deoxyuridine + Orthophosphate <=> Uracil + 2-Deoxy-D-ribose 1-phosphate (R02484, EC 2.4.2.3, 2.4.2.1). Catalysed by uridine phosphorylase: udp; purine-nucleoside phosphorylase: deoD.
(R)-S-Lactoylglutathione <=> Methylglyoxal. (R)-S-Lactoylglutathione <=> Glutathione + Methylglyoxal (R02530, EC 4.4.1.5). Catalysed by lactoylglutathione lyase: gloA1 (NCTC10568_00208).
Mannitol <=> D-Mannitol 1-phosphate. Protein N(pi)-phospho-L-histidine + Mannitol <=> Protein histidine + D-Mannitol 1-phosphate (R02704, EC 2.7.1.197). Catalysed by mannitol PTS system EIICBA or EIICB component: mtlA (NCTC10568_01992).
beta-D-Fructose 6-phosphate <=> alpha-D-Glucose 6-phosphate. alpha-D-Glucose 6-phosphate <=> beta-D-Fructose 6-phosphate (R02740, EC 5.3.1.9). Catalysed by glucose-6-phosphate isomerase: pgi.
2-Deoxy-D-ribose 5-phosphate <=> D-Glyceraldehyde 3-phosphate. 2-Deoxy-D-ribose 5-phosphate <=> D-Glyceraldehyde 3-phosphate + Acetaldehyde (R01066, EC 4.1.2.4). Catalysed by deoxyribose-phosphate aldolase: deoC (NCTC10568_00285).
2-Deoxy-D-ribose 5-phosphate <=> Deoxyribose. 2-Deoxy-D-ribose 5-phosphate + ADP <=> Deoxyribose + ATP (R02750, EC 2.7.1.15). Catalysed by ribokinase: rbsK2.
3-Oxoacyl-[acyl-carrier protein] <=> (3R)-3-Hydroxyacyl-[acyl-carrier protein]. (3R)-3-Hydroxyacyl-[acyl-carrier protein] + NADP+ <=> 3-Oxoacyl-[acyl-carrier protein] + NADPH + H+ (R02767, EC 1.1.1.100). Catalysed by 3-oxoacyl-[acyl-carrier protein] reductase: fabG_2.
(3R)-3-Hydroxyacyl-[acyl-carrier protein] <=> trans-2,3-Dehydroacyl-[acyl-carrier protein]. (3R)-3-Hydroxyacyl-[acyl-carrier protein] <=> trans-2,3-Dehydroacyl-[acyl-carrier protein] + H2O (R10208, EC 4.2.1.59). Catalysed by 3-hydroxyacyl-[acyl-carrier protein] dehydratase / trans-2-decenoyl-[acyl-carrier protein] isomerase: fabA; 3-hydroxyacyl-[acyl-carrier-protein] dehydratase: fabZ.
UDP-N-acetylmuramoyl-L-alanine <=> UDP-N-acetylmuramoyl-L-alanyl-D-glutamate. ATP + UDP-N-acetylmuramoyl-L-alanine + D-Glutamate <=> ADP + Orthophosphate + UDP-N-acetylmuramoyl-L-alanyl-D-glutamate (R02783, EC 6.3.2.9). Catalysed by UDP-N-acetylmuramoylalanine--D-glutamate ligase: murD (NCTC10568_00018).
UDP-N-acetylmuramoyl-L-alanyl-gamma-D-glutamyl-L-lysine <=> UDPMurNAc(oyl-L-Ala-D-gamma-Glu-L-Lys-D-Ala-D-Ala). ATP + UDP-N-acetylmuramoyl-L-alanyl-gamma-D-glutamyl-L-lysine + D-Alanyl-D-alanine <=> ADP + Orthophosphate + UDPMurNAc(oyl-L-Ala-D-gamma-Glu-L-Lys-D-Ala-D-Ala) (R04573, EC 6.3.2.10). Catalysed by UDP-N-acetylmuramoyl-tripeptide--D-alanyl-D-alanine ligase: murF.
UDPMurNAc(oyl-L-Ala-D-gamma-Glu-L-Lys-D-Ala-D-Ala) <=> MurAc(oyl-L-Ala-D-gamma-Glu-L-Lys-D-Ala-D-Ala)-diphospho-undecaprenol. UDPMurNAc(oyl-L-Ala-D-gamma-Glu-L-Lys-D-Ala-D-Ala) + di-trans,poly-cis-Undecaprenyl phosphate <=> UMP + MurAc(oyl-L-Ala-D-gamma-Glu-L-Lys-D-Ala-D-Ala)-diphospho-undecaprenol (R05629, EC 2.7.8.13). Catalysed by phospho-N-acetylmuramoyl-pentapeptide-transferase: mraY.
MurAc(oyl-L-Ala-D-gamma-Glu-L-Lys-D-Ala-D-Ala)-diphospho-undecaprenol <=> Undecaprenyl-diphospho-N-acetylmuramoyl-(N-acetylglucosamine)-L-alanyl-gamma-D-glutamyl-L-lysyl-D-alanyl-D-alanine. MurAc(oyl-L-Ala-D-gamma-Glu-L-Lys-D-Ala-D-Ala)-diphospho-undecaprenol + UDP-N-acetyl-alpha-D-glucosamine <=> Undecaprenyl-diphospho-N-acetylmuramoyl-(N-acetylglucosamine)-L-alanyl-gamma-D-glutamyl-L-lysyl-D-alanyl-D-alanine + UDP (R05662, EC 2.4.1.227). Catalysed by UDP-N-acetylglucosamine--N-acetylmuramyl-(pentapeptide) pyrophosphoryl-undecaprenol N-acetylglucosamine transferase: murG.
XTP <=> Xanthosine 5'-phosphate. XTP + H2O <=> Xanthosine 5'-phosphate + Diphosphate (R02720, EC 3.6.1.66). Catalysed by XTP/dITP diphosphohydrolase: NCTC10568_01046.
Pantetheine <=> Pantetheine 4'-phosphate. ATP + Pantetheine <=> ADP + Pantetheine 4'-phosphate (R02971, EC 2.7.1.33). Catalysed by type I pantothenate kinase: coaA.
UDP-N-acetylmuramoyl-L-alanine <=> UDP-N-acetylmuramate. ATP + UDP-N-acetylmuramate + L-Alanine <=> ADP + Orthophosphate + UDP-N-acetylmuramoyl-L-alanine (R03193, EC 6.3.2.8). Catalysed by UDP-N-acetylmuramate--alanine ligase: murC (NCTC10568_00021).
O-Acetyl-L-homoserine <=> L-Cystathionine. O-Acetyl-L-homoserine + L-Cysteine <=> L-Cystathionine + Acetate (R03217, EC 2.5.1.48). Catalysed by cystathionine gamma-synthase: metB.
4-Trimethylammoniobutanal <=> 4-Trimethylammoniobutanoate. 4-Trimethylammoniobutanal + NAD+ + H2O <=> 4-Trimethylammoniobutanoate + NADH + H+ (R03283, EC 1.2.1.3). Catalysed by aldehyde dehydrogenase (NAD+): aldA_2.
3-Hydroxyphenylacetate <=> 3,4-Dihydroxyphenylacetate. 3-Hydroxyphenylacetate + Oxygen + NADH + H+ <=> 3,4-Dihydroxyphenylacetate + NAD+ + H2O (R03299, EC 1.14.14.9). Catalysed by flavin reductase (NADH): hpaC.
2-Carboxy-2,5-dihydro-5-oxofuran-2-acetate <=> 3-Carboxy-cis,cis-muconate (R03307, EC 5.5.1.2). Catalysed by 3-carboxy-cis,cis-muconate cycloisomerase: argH_1 (NCTC10568_00404).
2',3'-Cyclic AMP <=> 3'-AMP. 2',3'-Cyclic AMP + H2O <=> 3'-AMP (R03537, EC 3.1.4.16). Catalysed by 2',3'-cyclic-nucleotide 2'-phosphodiesterase / 3'-nucleotidase: cpdB (NCTC10568_00810), yfkN (NCTC10568_02121).
3'-AMP <=> Adenosine. 3'-AMP + H2O <=> Adenosine + Orthophosphate (R01562, EC 3.1.3.6). Catalysed by 2',3'-cyclic-nucleotide 2'-phosphodiesterase / 3'-nucleotidase: cpdB, yfkN; 5'/3'-nucleotidase: surE.
2',3'-Cyclic UMP <=> 3'-UMP. 2',3'-Cyclic UMP + H2O <=> 3'-UMP (R03538, EC 3.1.4.16). Catalysed by 2',3'-cyclic-nucleotide 2'-phosphodiesterase / 3'-nucleotidase: cpdB, yfkN.
3'-UMP <=> Uridine. 3'-UMP + H2O <=> Uridine + Orthophosphate (R01877, EC 3.1.3.6). Catalysed by 2',3'-cyclic-nucleotide 2'-phosphodiesterase / 3'-nucleotidase: cpdB, yfkN; 5'/3'-nucleotidase: surE.
Carbamate <=> Carbamoyl phosphate. ATP + Carbamate <=> ADP + Carbamoyl phosphate (R01395, EC 2.7.2.2). Catalysed by carbamate kinase: arcC.
L-Selenocysteine <=> L-Alanine + Hydrogen selenide. L-Selenocysteine + Reduced acceptor <=> Hydrogen selenide + L-Alanine + Acceptor (R03599, EC 4.4.1.16). Catalysed by cysteine desulfurase / selenocysteine lyase: nifS_1 (NCTC10568_01406), nifS_2 (NCTC10568_01407).
Hydrogen selenide <=> Selenophosphoric acid. ATP + Hydrogen selenide + H2O <=> AMP + Selenophosphoric acid + Orthophosphate (R03595, EC 2.7.9.3). Catalysed by selenide, water dikinase: selD (NCTC10568_01196).
Selenophosphoric acid <=> L-Selenocysteinyl-tRNA(Sec). L-Seryl-tRNA(Sec) + Selenophosphoric acid <=> L-Selenocysteinyl-tRNA(Sec) + Orthophosphate (R08219, EC 2.9.1.1). Catalysed by L-seryl-tRNA(Ser) seleniumtransferase: selA (NCTC10568_01918).
Glutaminyl-tRNA <=> L-Glutamine. ATP + L-Glutamine + tRNA(Gln) <=> AMP + Diphosphate + Glutaminyl-tRNA (R03652, EC 6.1.1.18). Catalysed by glutaminyl-tRNA synthetase: glnS (NCTC10568_00762).
Phylloquinone <=> Phylloquinol. Phylloquinone + NADH + H+ <=> Phylloquinol + NAD+ (R03816, EC 1.6.5.2). Catalysed by NAD(P)H dehydrogenase (quinone): kefF_2.
2',3'-Cyclic CMP <=> 3'-CMP. 2',3'-Cyclic CMP + H2O <=> 3'-CMP (R03929, EC 3.1.4.16). Catalysed by 2',3'-cyclic-nucleotide 2'-phosphodiesterase / 3'-nucleotidase: cpdB, yfkN.
3'-CMP <=> Cytidine. 3'-CMP + H2O <=> Cytidine + Orthophosphate (R02370, EC 3.1.3.6). Catalysed by 2',3'-cyclic-nucleotide 2'-phosphodiesterase / 3'-nucleotidase: cpdB, yfkN; 5'/3'-nucleotidase: surE.
3-Hydroxyisovaleryl-CoA <=> 3-Methylcrotonyl-CoA. 3-Hydroxyisovaleryl-CoA <=> 3-Methylcrotonyl-CoA + H2O (R04137, EC 4.2.1.17). Catalysed by 3-hydroxyacyl-CoA dehydrogenase / enoyl-CoA hydratase / 3-hydroxybutyryl-CoA epimerase: fadJ.
Globoside <=> alpha-D-Galactosyl-(1->4)-beta-D-galactosyl-(1->4)-beta-D-glucosyl-(1<->1)-ceramide. alpha-D-Galactosyl-(1->4)-beta-D-galactosyl-(1->4)-beta-D-glucosyl-(1<->1)-ceramide + N-Acetyl-D-galactosamine <=> Globoside + H2O (R04184, EC 3.2.1.52). Catalysed by hexosaminidase: dspB.
(2S,3S)-3-Hydroxy-2-methylbutanoyl-CoA <=> 2-Methylacetoacetyl-CoA. (2S,3S)-3-Hydroxy-2-methylbutanoyl-CoA + NAD+ <=> 2-Methylacetoacetyl-CoA + NADH + H+ (R04203, EC 1.1.1.35). Catalysed by 3-hydroxyacyl-CoA dehydrogenase / enoyl-CoA hydratase / 3-hydroxybutyryl-CoA epimerase: fadJ.
(2S,3S)-3-Hydroxy-2-methylbutanoyl-CoA <=> 2-Methylbut-2-enoyl-CoA. (2S,3S)-3-Hydroxy-2-methylbutanoyl-CoA <=> 2-Methylbut-2-enoyl-CoA + H2O (R04204, EC 4.2.1.17). Catalysed by 3-hydroxyacyl-CoA dehydrogenase / enoyl-CoA hydratase / 3-hydroxybutyryl-CoA epimerase: fadJ.
N-Acetyl-D-galactosaminyl-(N-acetylneuraminyl)-D-galactosyl-D-glucosylceramide <=> GM3. N-Acetyl-D-galactosaminyl-(N-acetylneuraminyl)-D-galactosyl-D-glucosylceramide + H2O <=> GM3 + N-Acetyl-D-galactosamine (R04586, EC 3.2.1.52). Catalysed by hexosaminidase: dspB.
5-Hydroxyindoleacetaldehyde <=> 5-Hydroxyindoleacetate. 5-Hydroxyindoleacetaldehyde + NAD+ + H2O <=> 5-Hydroxyindoleacetate + H+ + NADH (R04903, EC 1.2.1.3). Catalysed by aldehyde dehydrogenase (NAD+): aldA_2.
L-Selenocysteine <=> L-Selenocystathionine. O-Phosphorylhomoserine + L-Selenocysteine <=> L-Selenocystathionine + Orthophosphate (R04944, EC 2.5.1.48). Catalysed by cystathionine gamma-synthase: metB.
L-Selenocystathionine <=> Selenohomocysteine. L-Selenocystathionine + H2O <=> Selenohomocysteine + Ammonia + Pyruvate (R04941, EC 4.4.1.13). Catalysed by cysteine-S-conjugate beta-lyase: metC1.
Selenohomocysteine <=> L-Selenomethionine. Selenohomocysteine + 5-Methyltetrahydropteroyltri-L-glutamate <=> L-Selenomethionine + Tetrahydropteroyltri-L-glutamate (R09365, EC 2.1.1.14). Catalysed by 5-methyltetrahydropteroyltriglutamate--homocysteine methyltransferase: metE_3, metE_4.
L-Selenomethionine <=> Selenomethionyl-tRNA(Met). ATP + L-Selenomethionine + tRNA(Met) <=> AMP + Diphosphate + Selenomethionyl-tRNA(Met) (R04773, EC 6.1.1.10). Catalysed by methionyl-tRNA synthetase: metG (NCTC10568_01171).
L-Selenocysteine <=> L-Selenocystathionine. O-Succinyl-L-homoserine + L-Selenocysteine <=> L-Selenocystathionine + Succinate (R04946, EC 2.5.1.48). Catalysed by cystathionine gamma-synthase: metB.
GA2 <=> Lactosylceramide. GA2 + H2O <=> Lactosylceramide + N-Acetyl-D-galactosamine (R03492, EC 3.2.1.52). Catalysed by hexosaminidase: dspB.
2',3'-Cyclic GMP <=> Guanosine 3'-phosphate. 2',3'-Cyclic GMP + H2O <=> Guanosine 3'-phosphate (R05135, EC 3.1.4.16). Catalysed by 2',3'-cyclic-nucleotide 2'-phosphodiesterase / 3'-nucleotidase: cpdB, yfkN.
Guanosine 3'-phosphate <=> Guanosine. Guanosine 3'-phosphate + H2O <=> Guanosine + Orthophosphate (R02148, EC 3.1.3.6). Catalysed by 2',3'-cyclic-nucleotide 2'-phosphodiesterase / 3'-nucleotidase: cpdB, yfkN; 5'/3'-nucleotidase: surE.
trans-3-Chloroacrylic acid <=> trans-3-Chloroallyl aldehyde. trans-3-Chloroallyl aldehyde + H2O <=> trans-3-Chloroacrylic acid + 2 H+ (R05237, EC 1.2.1.3). Catalysed by aldehyde dehydrogenase (NAD+): aldA_2.
trans-3-Chloroallyl aldehyde <=> trans-3-Chloro-2-propene-1-ol. trans-3-Chloro-2-propene-1-ol + NAD+ <=> trans-3-Chloroallyl aldehyde + NADH + H+ (R05233, EC 1.1.1.1). Catalysed by S-(hydroxymethyl)glutathione dehydrogenase / alcohol dehydrogenase: adh1; acetaldehyde dehydrogenase / alcohol dehydrogenase: adh2_1, adh2_2; alcohol dehydrogenase, propanol-preferring: adh3.
cis-3-Chloroacrylic acid <=> cis-3-Chloroallyl aldehyde. cis-3-Chloroallyl aldehyde + H2O <=> cis-3-Chloroacrylic acid + 2 H+ (R05238, EC 1.2.1.3). Catalysed by aldehyde dehydrogenase (NAD+): aldA_2.
cis-3-Chloroallyl aldehyde <=> cis-3-Chloro-2-propene-1-ol. cis-3-Chloro-2-propene-1-ol + NAD+ <=> cis-3-Chloroallyl aldehyde + NADH + H+ (R05234, EC 1.1.1.1). Catalysed by S-(hydroxymethyl)glutathione dehydrogenase / alcohol dehydrogenase: adh1; acetaldehyde dehydrogenase / alcohol dehydrogenase: adh2_1, adh2_2; alcohol dehydrogenase, propanol-preferring: adh3.
Chloroacetic acid <=> Chloroacetaldehyde. Chloroacetaldehyde + NAD+ + H2O <=> Chloroacetic acid + NADH + H+ (R05286, EC 1.2.1.3). Catalysed by aldehyde dehydrogenase (NAD+): aldA_2.
FADH2 <=> FAD. FADH2 + NAD+ <=> FAD + NADH + H+ (R09748, EC 1.5.1.36). Catalysed by flavin reductase (NADH): hpaC.
Reduced riboflavin <=> Riboflavin. Reduced riboflavin + NAD+ <=> Riboflavin + NADH + H+ (R09750, EC 1.5.1.36). Catalysed by flavin reductase (NADH): hpaC.
L-Allothreonine <=> L-2-Amino-3-oxobutanoic acid. L-Allothreonine + NADP+ <=> L-2-Amino-3-oxobutanoic acid + NADPH + H+ (R10851, EC 1.1.1.381). Catalysed by 3-hydroxy acid dehydrogenase / malonic semialdehyde reductase: ydfG.
(S)-2-Aminobutanoate <=> 2-Oxobutanoate. (S)-2-Aminobutanoate + 2-Oxoglutarate <=> 2-Oxobutanoate + L-Glutamate (R10991, EC 2.6.1.42). Catalysed by branched-chain amino acid aminotransferase: ilvE_1, ilvE_2.
(S)-2-Aminobutanoate <=> gamma-L-Glutamyl-L-2-aminobutyrate. ATP + L-Glutamate + (S)-2-Aminobutanoate <=> ADP + Orthophosphate + gamma-L-Glutamyl-L-2-aminobutyrate (R10993, EC 6.3.2.2). Catalysed by glutamate---cysteine ligase: gshA.
H. pylori KDO2-lipid IVA <=> Stearoyl-KDO2-lipid IVA. Octadecanoyl-[acyl-carrier protein] + H. pylori KDO2-lipid IVA <=> Stearoyl-KDO2-lipid IVA + Acyl-carrier protein (R12193, EC 2.3.1.-). Catalysed by Kdo2-lipid IVA lauroyltransferase/acyltransferase: lpxL.
Acyl-[acyl-carrier protein] <=> Acyl phosphate. Acyl-[acyl-carrier protein] + Orthophosphate <=> Acyl phosphate + Acyl-carrier protein (R12240, EC 2.3.1.274). Catalysed by phosphate acyltransferase: plsX (NCTC10568_01720).
Acyl-[acyl-carrier protein] + Malonyl-[acyl-carrier protein] <=> 3-Oxoacyl-[acyl-carrier protein] + CO2 + Acyl-carrier protein (R02768, EC 2.3.1.41). Catalysed by 3-oxoacyl-[acyl-carrier-protein] synthase I: fabB.

Other genes on the map
atpB (NCTC10568_02019): F0F1 ATP synthase subunit A [K02108]
atpF (NCTC10568_02017): F0F1 ATP synthase subunit B [K02109]
atpE (NCTC10568_02018): F0F1 ATP synthase subunit C [K02110]
atpA (NCTC10568_02015): F0F1 ATP synthase subunit alpha [K02111; EC 7.1.2.2, 7.2.2.1]
atpD (NCTC10568_02013): F0F1 ATP synthase subunit beta [K02112; EC 7.1.2.2, 7.2.2.1]
atpH (NCTC10568_02016): F0F1 ATP synthase subunit delta [K02113]
atpC (NCTC10568_02012): F0F1 ATP synthase subunit epsilon [K02114]
atpG (NCTC10568_02014): F0F1 ATP synthase subunit gamma [K02115]
fucU (NCTC10568_02054): fucose operon FucU protein [K02431; EC 5.1.3.29]
nagB (NCTC10568_02131): glucosamine-6-phosphate deaminase [K02564; EC 3.5.99.6]
rfaC_2 (NCTC10568_01799): ADP-heptose--LPS heptosyltransferase [K02841; EC 2.4.99.23]
rfaF (NCTC10568_01800): ADP-heptose--LPS heptosyltransferase [K02843; EC 2.4.99.24]
NCTC10568_01415: O-antigen polymerase [K02847; EC 2.4.99.26]
torC2 (NCTC10568_02176): cytochrome c-type protein [K03532]
torD (NCTC10568_02174): chaperone protein TorD [K03533]
ftsI (NCTC10568_00014): penicillin-binding protein 3 [K03587; EC 3.4.16.4]
pbpD (NCTC10568_01028): monofunctional biosynthetic peptidoglycan transglycosylase [K03814; EC 2.4.99.28]
ndh (NCTC10568_01575): NADH dehydrogenase [K03885; EC 1.6.5.9]
mrcB (NCTC10568_02202): penicillin-binding protein 1B [K05365; EC 2.4.99.28, 3.4.16.4]
mrcA (NCTC10568_00223): penicillin-binding protein 1A [K05366; EC 2.4.99.28, 3.4.16.4]
pbpA (NCTC10568_01958): penicillin-binding protein 2 [K05515; EC 3.4.16.4]
penA (NCTC10568_01959): penicillin-binding protein 2 [K05515; EC 3.4.16.4]
dacA (NCTC10568_01955): penicillin-binding protein 5 [K07258; EC 3.4.16.4]
dacB (NCTC10568_00350): D-alanyl-D-alanine carboxypeptidase [K07259; EC 3.4.16.4, 3.4.21.-]
torY (NCTC10568_00745): cytochrome c-type protein TorY [K07821]

Modules complete in this genome
Valine/isoleucine biosynthesis, pyruvate => valine / 2-oxobutanoate => isoleucine (M00019)
Serine biosynthesis, glycerate-3P => serine (M00020)
Cysteine biosynthesis, serine => cysteine (M00021)
Shikimate pathway, phosphoenolpyruvate + erythrose-4P => chorismate (M00022)
Tryptophan biosynthesis, chorismate => tryptophan (M00023)
Tetrahydrofolate biosynthesis, GTP => THF (M00126)
Fumarate reductase, prokaryotes (M00150)
Histidine biosynthesis, PRPP => histidine (M00026)
Ornithine biosynthesis, glutamate => ornithine (M00028)
De novo purine biosynthesis, PRPP + glutamine => IMP (M00048)
Adenine ribonucleotide biosynthesis, IMP => ADP,ATP (M00049)
Guanine ribonucleotide biosynthesis, IMP => GDP,GTP (M00050)
Pyrimidine ribonucleotide biosynthesis, UMP => UDP/UTP,CDP/CTP (M00052)
Deoxyribonucleotide biosynthesis, ADP/GDP/CDP/UDP => dATP/dGTP/dCTP/dUTP (M00053)
beta-Oxidation, acyl-CoA synthesis (M00086)
KDO2-lipid A biosynthesis, Raetz pathway, LpxL-LpxM type (M00060)
CMP-KDO biosynthesis, ribulose-5P => CMP-KDO (M00063)
ADP-LDmanHep biosynthesis, sedoheptulose-7P => ADP-LDmanHep (M00064)
C1-unit interconversion, prokaryotes (M00140)
Citrate cycle, second carbon oxidation, 2-oxoglutarate => oxaloacetate (M00011)
Glycolysis, core module involving three-carbon compounds (M00002)
Gluconeogenesis, oxaloacetate => fructose-6P (M00003)
Pentose phosphate pathway (Pentose phosphate cycle) (M00004)
PRPP biosynthesis, ribose-5P => PRPP (M00005)
Pentose phosphate pathway, oxidative phase, glucose-6P => ribulose-5P (M00006)
Menaquinone biosynthesis, chorismate (+ polyprenyl-PP) => menaquinol (M00116)
Ubiquinone biosynthesis, prokaryotes, chorismate (+ polyprenyl-PP) => ubiquinol (M00117)
Pentose phosphate pathway, non-oxidative phase, fructose-6P => ribose-5P (M00007)
Proline biosynthesis, glutamate => proline (M00015)
Lysine biosynthesis, succinyl-DAP pathway, aspartate => lysine (M00016)
Methionine biosynthesis, aspartate => homoserine => methionine (M00017)
Threonine biosynthesis, aspartate => homoserine => threonine (M00018)
Coenzyme A biosynthesis, pantothenate => CoA (M00120)
Heme biosynthesis, plants and bacteria, glutamate => heme (M00121)
Ascorbate degradation, ascorbate => D-xylulose-5P (M00550)
Galactose degradation, Leloir pathway, galactose => alpha-D-glucose-1P (M00632)
UDP-Gal biosynthesis, Gal => UDP-Gal (M00554)
Isoleucine biosynthesis, threonine => 2-oxobutanoate => isoleucine (M00570)
F-type ATPase, prokaryotes and chloroplasts (M00157)
Phosphate acetyltransferase-acetate kinase pathway, acetyl-CoA => acetate (M00579)
Leucine biosynthesis, 2-oxoisovalerate => 2-oxoisocaproate (M00432)
Fatty acid biosynthesis, initiation (M00082)
Fatty acid biosynthesis, elongation (M00083)
CAM (Crassulacean acid metabolism), dark (M00168)
Pyruvate oxidation, pyruvate => acetyl-CoA (M00307)
Phosphatidylethanolamine (PE) biosynthesis, PA => PS => PE (M00093)
Arginine biosynthesis, ornithine => arginine (M00844)
Siroheme biosynthesis, glutamyl-tRNA => siroheme (M00846)
dTDP-L-Rha biosynthesis, Glc-1P => dTDP-L-Rha (M00793)
Glycogen biosynthesis, glucose-1P => glycogen/starch (M00854)
Lipoic acid biosynthesis, plants and bacteria, octanoyl-ACP => dihydrolipoyl-E2/H (M00881)
Pyrimidine deoxyribonucleotide biosynthesis, UDP => dTTP (M00938)
Proline degradation, proline => glutamate (M00970)
UDP-GlcNAc biosynthesis, prokaryotes, Fru-6P => UDP-GlcNAc (M00909)
Pyridoxal phosphate biosynthesis, R5P + glyceraldehyde-3P + glutamine => pyridoxal-P (M00916)
UDP-MurNAc biosynthesis, Fru-6P => UDP-MurNAc (M00995)
PreQ1 biosynthesis, GTP => 7-Aminomethyl-7-deazaguanine (M00988)
UDP-ManNAcA biosynthesis, UDP-GlcNAc => UDP-ManNAcA (M01014)
dTDP-D-Fuc4NAc biosynthesis, Glc-1P => dTDP-D-Fuc4NAc (M01025)

Related pathways
Glycolysis / Gluconeogenesis; Citrate cycle (TCA cycle); Pentose phosphate pathway; Pentose and glucuronate interconversions; Fructose and mannose metabolism; Galactose metabolism; Ascorbate and aldarate metabolism; Fatty acid biosynthesis; Fatty acid degradation; Ubiquinone and other terpenoid-quinone biosynthesis; Oxidative phosphorylation; Arginine biosynthesis; Purine metabolism; Pyrimidine metabolism; Alanine, aspartate and glutamate metabolism; Glycine, serine and threonine metabolism; Monobactam biosynthesis; Cysteine and methionine metabolism; Valine, leucine and isoleucine degradation; Valine, leucine and isoleucine biosynthesis; Lysine biosynthesis; Lysine degradation; Arginine and proline metabolism; Carbapenem biosynthesis; Histidine metabolism; Tyrosine metabolism; Phenylalanine metabolism; Benzoate degradation; Tryptophan metabolism; Phenylalanine, tyrosine and tryptophan biosynthesis; Novobiocin biosynthesis; beta-Alanine metabolism; Taurine and hypotaurine metabolism; Selenocompound metabolism; Cyanoamino acid metabolism; D-Amino acid metabolism; Glutathione metabolism; Starch and sucrose metabolism; Other glycan degradation; Amino sugar and nucleotide sugar metabolism; Streptomycin biosynthesis; Polyketide sugar unit biosynthesis; Acarbose and validamycin biosynthesis; Lipopolysaccharide biosynthesis; O-Antigen nucleotide sugar biosynthesis; O-Antigen repeat unit biosynthesis; Exopolysaccharide biosynthesis; Peptidoglycan biosynthesis; Teichoic acid biosynthesis; Glycerolipid metabolism; Inositol phosphate metabolism; Glycerophospholipid metabolism; alpha-Linolenic acid metabolism; Sphingolipid metabolism; Pyruvate metabolism; Chloroalkane and chloroalkene degradation; Naphthalene degradation; Aminobenzoate degradation; Glyoxylate and dicarboxylate metabolism; Propanoate metabolism; Butanoate metabolism; C5-Branched dibasic acid metabolism; One carbon pool by folate; Methane metabolism; Carbon fixation by Calvin cycle; Other carbon fixation pathways; Thiamine metabolism; Riboflavin metabolism; Vitamin B6 metabolism; Nicotinate and nicotinamide metabolism; Pantothenate and CoA biosynthesis; Biotin metabolism; Lipoic acid metabolism; Folate biosynthesis; Porphyrin metabolism; Terpenoid backbone biosynthesis; Pinene, camphor and geraniol degradation; Nitrogen metabolism; Sulfur metabolism; Caprolactam degradation; Biosynthesis of various plant secondary metabolites
